One subsystem of output_orthofinder_from_LF82 (PaulineGHG/aucomana), a genome-scale metabolic model of an organism or community that the file does not name: 3 reactions and 4 genes.

1. L-idonate 5-dehydrogenase
   L-idonate + NAD(P)+ <=> 5-dehydro-D-gluconate + NAD(P)H + H+  (cytosol)
   Genes: UTI89_C4874

2. gluconate 5-dehydrogenase
   D-gluconate + NAD(P)+ <=> 5-dehydro-D-gluconate + NAD(P)H + H+  (cytosol)
   Genes: UTI89_C4873

3. Thermosensitive gluconokinase
   ATP + D-gluconate => H+ + D-gluconate 6-phosphate + ADP  (cytosol)
   Genes: (UTI89_C3945) or (UTI89_C4875)

Subsystem: L-idonate degradation